One subsystem of Aliivibrio_sp_A21_bc65_testmultiplegenomes (TheMEMOLab/SalmonMicrobialGenomeAtlas_SMGA), a genome-scale metabolic model of an organism or community that the file does not name: 4 reactions and 4 genes.

1. Adenine Phosphoribosyltransferase, EC 2.4.2.7, 2.4.2.8
   Adenine + 5-Phospho-alpha-D-ribose 1-diphosphate -> AMP + Diphosphate  (cytosol)
   Genes: Aliivibrio_sp._A21_bc65__testmultiplegenomes.RAST.CDS.315

2. Guanine Phosphoribosyltransferase, EC 2.4.2.22, 2.4.2.7, 2.4.2.8
   Guanine + 5-Phospho-alpha-D-ribose 1-diphosphate -> GMP + Diphosphate  (cytosol)
   Genes: Aliivibrio_sp._A21_bc65__testmultiplegenomes.RAST.CDS.2631 or Aliivibrio_sp._A21_bc65__testmultiplegenomes.RAST.CDS.1415

3. Hypoxanthine Phosphoribosyltransferase (Hypoxanthine), EC 2.4.2.8
   Hypoxanthine + 5-Phospho-alpha-D-ribose 1-diphosphate -> IMP + Diphosphate  (cytosol)
   Genes: Aliivibrio_sp._A21_bc65__testmultiplegenomes.RAST.CDS.2631

4. uracil phosphoribosyltransferase, EC 2.4.2.9
   5-Phospho-alpha-D-ribose 1-diphosphate + uracil -> Diphosphate + UMP  (cytosol)
   Genes: Aliivibrio_sp._A21_bc65__testmultiplegenomes.RAST.CDS.3

Subsystem: Nucleotide salvage pathway